prolinebiosynthesisIII in an organism or community that the file does not name
Subsystem of PlantCoreMetabolism v2.1.0 (corihart/Thesis_code), a genome-scale metabolic model of an organism or community that the file does not name. It holds 5 reactions.

1. ORNITHINE-GLU-AMINOTRANSFERASE-RXN:Ornithine--oxo-acid aminotransferase, EC 2.6.1.13
   L-ORNITHINE + 2-KETOGLUTARATE ⇌ L-Glutamate + L GLUTAMATE GAMMA SEMIALDEHYDE + 0.28 H+  (mitochondrion)

2. SPONTPRO-RXN:NIL
   L GLUTAMATE GAMMA SEMIALDEHYDE ⇌ H2O + L-DELTA-PYRROLINE_5-CARBOXYLATE + 0.84 H+  (mitochondrion)

3. SPONTPRO-RXN:NIL
   L-GLUTAMATE-GAMMA-SEMIALDEHYDE_c ⇌ L-DELTA1-PYRROLINE-5-CARBOXYLATE_c + H2O + H+  (cytoplasm)

4. PYRROLINECARBREDUCT-RXN:Pyrroline-5-carboxylate reductase, EC 1.5.1.2
   NADH + L-DELTA1-PYRROLINE-5-CARBOXYLATE_c + 2 H+ → L-Proline + NAD  (cytoplasm)

5. PYRROLINECARBREDUCT-RXN:Pyrroline-5-carboxylate reductase, EC 1.5.1.2
   NADPH + L-DELTA1-PYRROLINE-5-CARBOXYLATE_c + 2 H+ → L-Proline + NADP  (cytoplasm)